One subsystem of filtered-Reactions.tbl (DriesClose/Validation-PaRMMoSaHN), a genome-scale metabolic model of an organism or community that the file does not name: 37 reactions and 8 genes.

- (R)-3-Hydroxybutanoyl-[acyl-carrier protein] -> H2O + But-2-enoyl-[acyl-carrier protein] in the cytosol. (3R)-3-Hydroxybutanoyl-[acyl-carrier-protein] hydro-lyase (EC 4.2.1.59, 4.2.1.58, 4.2.1.60, 4.2.1.61), encoded by KDHFCO_02870 or KDHFCO_09235. KEGG R04428; MetaNetX MNXR94886.
- (R)-3-Hydroxyacyl-[acyl-carrier protein] <-> H2O + But-2-enoyl-[acyl-carrier protein] in the cytosol. 3-hydroxyacyl-[acyl-carrier-protein] dehydratase (n-C4:0) (EC 4.2.1.59, 4.2.1.58, 4.2.1.60, 4.2.1.61), encoded by KDHFCO_02870 or KDHFCO_09235.
- D-3-Hydroxyhexanoyl-[acp] <-> H2O + (2E)-Hexenoyl-[acp] in the cytosol. (3R)-3-Hydroxybutanoyl-[acyl-carrier-protein] hydro-lyase (EC 4.2.1.59, 4.2.1.58, 4.2.1.60, 4.2.1.61), encoded by KDHFCO_02870 or KDHFCO_09235 or KDHFCO_09475. KEGG R04954; MetaNetX MNXR94887.
- H+ + NADPH + (2E)-Hexenoyl-[acp] -> NADP + Hexanoyl-ACP in the cytosol. Hexanoyl-[acyl-carrier protein]:oxoacyl- and enoyl-reducing and thioester-hydrolysing) (EC 1.3.1.10, 1.3.1.104, 1.3.1.39), encoded by KDHFCO_02875 or KDHFCO_09475. KEGG R04956; MetaNetX MNXR109247.
- H+ + Hexanoyl-ACP + Malonyl-acyl-carrierprotein- -> CO2 + 3-oxooctanoyl-acp + ACP in the cytosol. hexanoyl-[acyl-carrier protein]:malonyl-[acyl-carrier-protein] C-acyltransferase (decarboxylating) (EC 2.3.1.180), encoded by KDHFCO_09245 or KDHFCO_09265 or KDHFCO_09475. KEGG R04957; MetaNetX MNXR109248.
- R-3-hydroxypalmitoyl-acyl-carrierprotein- <-> H2O + (2E)-Hexadecenoyl-[acp] in the cytosol. (3R)-3-Hydroxypalmitoyl-[acyl-carrier-protein] hydro-lyase (EC 4.2.1.59, 4.2.1.58, 4.2.1.60, 4.2.1.61), encoded by KDHFCO_02870 or KDHFCO_09235 or KDHFCO_09475. KEGG R04544; MetaNetX MNXR94881.
- H+ + NADPH + (2E)-Hexadecenoyl-[acp] <-> NADP + Palmitoyl-ACP in the cytosol. trans hexadecenoyl-[acp] reductase (NADPH, B-specific) (EC 1.3.1.10, 1.3.1.104, 1.3.1.39), encoded by KDHFCO_02875.
- H+ + Malonyl-acyl-carrierprotein- + Palmitoyl-ACP -> CO2 + ACP + 3-Oxooctadecanoyl-[acyl-carrier protein] in the cytosol. 3-oxoacyl-[acyl-carrier-protein] synthase (n-C18:0) (EC 2.3.1.179, 2.3.1.41), encoded by KDHFCO_09245.
- (R)-3-Hydroxydecanoyl-[acyl-carrier protein] <-> H2O + (2E)-Decenoyl-[acp] in the cytosol. (3R)-3-Hydroxybutanoyl-[acyl-carrier-protein] hydro-lyase (EC 4.2.1.59, 4.2.1.58, 4.2.1.60, 4.2.1.61), encoded by KDHFCO_02870 or KDHFCO_09235 or KDHFCO_09475. KEGG R04535; MetaNetX MNXR94876.
- (R)-3-Hydroxyoctanoyl-[acyl-carrier protein] -> H2O + (2E)-Octenoyl-[acp] in the cytosol. (3R)-3-Hydroxybutanoyl-[acyl-carrier-protein] hydro-lyase (EC 4.2.1.59, 4.2.1.58, 4.2.1.60, 4.2.1.61), encoded by KDHFCO_02870 or KDHFCO_09235 or KDHFCO_09475. KEGG R04537; MetaNetX MNXR94888.
- H+ + NADPH + (2E)-Octenoyl-[acp] -> NADP + Octanoyl-ACP in the cytosol. Octanoyl-[acyl-carrier protein]:malonyl-CoA C-acyltransferase(decarboxylating, oxoacyl- and enoyl-reducing and thioester-hydrolysing) (EC 1.3.1.10, 1.3.1.104, 1.3.1.39), encoded by KDHFCO_02875 or KDHFCO_09475. KEGG R04959; MetaNetX MNXR109250.
- H+ + Octanoyl-ACP + Malonyl-acyl-carrierprotein- -> CO2 + 3-oxodecanoyl-acp + ACP in the cytosol. Octanoyl-[acyl-carrier protein]:malonyl-[acyl-carrier-protein] C-acyltransferase (decarboxylating) (EC 2.3.1.180), encoded by KDHFCO_09245 or KDHFCO_09265 or KDHFCO_09475. KEGG R04960; MetaNetX MNXR109251.
- HMA <-> H2O + (2E)-Tetradecenoyl-[acp] in the cytosol. (3R)-3-Hydroxypalmitoyl-[acyl-carrier-protein] hydro-lyase (EC 4.2.1.59, 4.2.1.58, 4.2.1.60, 4.2.1.61), encoded by KDHFCO_02870 or KDHFCO_09235 or KDHFCO_09475. KEGG R04568; MetaNetX MNXR94879.
- H+ + Myristoyl-ACP + Malonyl-acyl-carrierprotein- -> CO2 + 3-oxohexadecanoyl-acp + ACP in the cytosol. Tetradecanoyl-[acyl-carrier protein]:malonyl-[acyl-carrier-protein] C-acyltransferase (decarboxylating) (EC 2.3.1.180), encoded by KDHFCO_09245 or KDHFCO_09265 or KDHFCO_09475. KEGG R04968; MetaNetX MNXR109257.
- H+ + Butyryl-ACP + Malonyl-acyl-carrierprotein- -> CO2 + 3-Oxohexanoyl-[acp] + ACP in the cytosol. butyryl-[acyl-carrier protein]:malonyl-[acyl-carrier-protein] C-acyltransferase (decarboxylating) (EC 2.3.1.180), encoded by KDHFCO_09245 or KDHFCO_09265 or KDHFCO_09475. KEGG R04952; MetaNetX MNXR109245.
- H+ + Decanoyl-ACP + Malonyl-acyl-carrierprotein- -> CO2 + 3-oxododecanoyl-acp + ACP in the cytosol. Decanoyl-[acyl-carrier protein]:malonyl-[acyl-carrier-protein] C-acyltransferase (decarboxylating) (EC 2.3.1.180), encoded by KDHFCO_09245 or KDHFCO_09265 or KDHFCO_09475. KEGG R04963; MetaNetX MNXR109254.
- H+ + NADPH + (2E)-Dodecenoyl-[acp] -> NADP + Dodecanoyl-ACP in the cytosol. Dodecanoyl-[acyl-carrier protein]: malonyl-CoA C-acyltransferase(decarboxylating, oxoacyl- and enoyl-reducing and thioester-hydrolysing) (EC 1.3.1.10, 1.3.1.104, 1.3.1.39), encoded by KDHFCO_02875 or KDHFCO_09475. KEGG R04725; MetaNetX MNXR109081.
- H+ + Dodecanoyl-ACP + Malonyl-acyl-carrierprotein- -> CO2 + 3-oxotetradecanoyl-acp + ACP in the cytosol. dodecanoyl-[acyl-carrier-protein]:malonyl-[acyl-carrier-protein] C-acyltransferase (decarboxylating) (EC 2.3.1.180), encoded by KDHFCO_09245 or KDHFCO_09265 or KDHFCO_09475. KEGG R04726; MetaNetX MNXR109082.
- H2O + Dodecanoyl-ACP -> H+ + ACP + ddca in the cytosol. Dodecanoyl-[acyl-carrier-protein] hydrolase (EC 3.1.2.21), encoded by KDHFCO_08800 or KDHFCO_08985. KEGG R04014; MetaNetX MNXR108591.
- H+ + NADPH + trans-2,3-Dehydroacyl-[acyl-carrier protein] -> NADP + Acyl-[acyl-carrier protein] in the cytosol. Acyl-[acyl-carrier protein]:NADP+ oxidoreductase (A-specific) (EC 1.3.1.10, 1.3.1.104, 1.3.1.39), encoded by KDHFCO_02875. KEGG R01404; MetaNetX MNXR106971.
- R-3-hydroxypalmitoyl-acyl-carrierprotein- <-> H2O + 2-Hexadecenoyl-[acyl-carrier protein] in the cytosol. (3R)-3-Hydroxypalmitoyl-[acyl-carrier protein] hydro-lyase (EC 4.2.1.59, 4.2.1.58, 4.2.1.60, 4.2.1.61), encoded by KDHFCO_02870 or KDHFCO_09235.
- (R)-3-hydroxy-cis-dodec-5-enoyl-[acyl-carrier protein] -> H2O + trans-3-cis-5-dodecenoyl-[acyl-carrier protein] in the cytosol. 3-hydroxyacyl-[acyl-carrier-protein] dehydratase (n-C12:1) (EC 4.2.1.59, 4.2.1.58, 4.2.1.60, 4.2.1.61), encoded by KDHFCO_02870 or KDHFCO_09235.
- (R)-3-hydroxy-cis-myristol-7-eoyl-[acyl-carrier protein] -> H2O + trans-3-cis-7-myristoleoyl-[acyl-carrier protein] in the cytosol. 3-hydroxyacyl-[acyl-carrier-protein] dehydratase (n-C14:1) (EC 4.2.1.59, 4.2.1.58, 4.2.1.60, 4.2.1.61), encoded by KDHFCO_02870 or KDHFCO_09235.
- (R)-3-hydroxy-cis-palm-9-eoyl-[acyl-carrier protein] -> H2O + trans-3-cis-9-palmitoleoyl-[acyl-carrier protein] in the cytosol. 3-hydroxyacyl-[acyl-carrier-protein] dehydratase (n-C16:1) (EC 4.2.1.59, 4.2.1.58, 4.2.1.60, 4.2.1.61), encoded by KDHFCO_02870 or KDHFCO_09235.
- R-3-Hydroxyoctadecanoyl-acyl-carrierprotein- -> H2O + trans-octadec-2-enoyl-[acyl-carrier protein] in the cytosol. 3-hydroxyacyl-[acyl-carrier-protein] dehydratase (n-C18:0) (EC 4.2.1.59, 4.2.1.58, 4.2.1.60, 4.2.1.61), encoded by KDHFCO_02870 or KDHFCO_09235. KEGG R07764; MetaNetX MNXR94883.
- (R)-3-hydroxy-cis-vacc-11-enoyl-[acyl-carrier protein] -> H2O + trans-3-cis-11-vacceoyl-[acyl-carrier protein] in the cytosol. 3-hydroxyacyl-[acyl-carrier-protein] dehydratase (n-C18:1) (EC 4.2.1.59, 4.2.1.58, 4.2.1.60, 4.2.1.61), encoded by KDHFCO_02870 or KDHFCO_09235.
- H+ + Malonyl-acyl-carrierprotein- + cis-dec-3-enoyl-[acyl-carrier protein] -> CO2 + ACP + 3-oxo-cis-dodec-5-enoyl-[acyl-carrier protein] in the cytosol. 3-oxoacyl-[acyl-carrier-protein] synthase (n-C12:1) (EC 2.3.1.179, 2.3.1.41), encoded by KDHFCO_09245.
- H+ + Malonyl-acyl-carrierprotein- + cis-dodec-5-enoyl-[acyl-carrier protein] -> CO2 + ACP + 3-oxo-cis-myristol-7-eoyl-[acyl-carrier protein] in the cytosol. 3-oxoacyl-[acyl-carrier-protein] synthase (n-C14:1) (EC 2.3.1.179, 2.3.1.41), encoded by KDHFCO_09245.
- H+ + Malonyl-acyl-carrierprotein- + Tetradecenoyl-ACP -> CO2 + ACP + 3-oxo-cis-palm-9-eoyl-[acyl-carrier protein] in the cytosol. 3-oxoacyl-[acyl-carrier-protein] synthase (n-C16:1) (EC 2.3.1.179, 2.3.1.41), encoded by KDHFCO_09245.
- H+ + Malonyl-acyl-carrierprotein- + Hexadecenoyl-ACP -> CO2 + ACP + 3-oxo-cis-vacc-11-enoyl-[acyl-carrier protein] in the cytosol. 3-oxoacyl-[acyl-carrier-protein] synthase (n-C18:1) (EC 2.3.1.179, 2.3.1.41), encoded by KDHFCO_09245.
- 12 H+ + 8 NADPH + 4 Malonyl-acyl-carrierprotein- + Iso-C6:0 ACP -> 4 H2O + 4 CO2 + 8 NADP + 4 ACP + Iso-C14:0 ACP in the cytosol. b-ketoacyl synthetase (Iso-C14:0) (EC 2.3.1.179, 2.3.1.41), encoded by KDHFCO_09245.
- 12 H+ + 8 NADPH + 4 Malonyl-acyl-carrierprotein- + Iso-C7:0 ACP -> 4 H2O + 4 CO2 + 8 NADP + 4 ACP + iso-C15:0 ACP in the cytosol. b-ketoacyl synthetase (Iso-C15:0) (EC 2.3.1.179, 2.3.1.41), encoded by KDHFCO_09245.
- 15 H+ + 10 NADPH + 5 Malonyl-acyl-carrierprotein- + Fatty Acid (n-C5:0 ACP) -> 5 H2O + 5 CO2 + 10 NADP + 5 ACP + pentadecanoyl-ACP (n-C15:0ACP) in the cytosol. b-ketoacyl synthetase (C15:0) (EC 2.3.1.179, 2.3.1.41), encoded by KDHFCO_09245.
- 15 H+ + 10 NADPH + 5 Malonyl-acyl-carrierprotein- + Iso-C6:0 ACP -> 5 H2O + 5 CO2 + 10 NADP + 5 ACP + Iso-C16:0 ACP in the cytosol. b-ketoacyl synthetase (Iso-C16:0) (EC 2.3.1.179, 2.3.1.41), encoded by KDHFCO_09245.
- 18 H+ + 12 NADPH + 6 Malonyl-acyl-carrierprotein- + Fatty Acid (n-C5:0 ACP) -> 6 H2O + 6 CO2 + 12 NADP + 6 ACP + heptadecanoyl-ACP (n-C17:0ACP) in the cytosol. b-ketoacyl synthetase (C17:0) (EC 2.3.1.179, 2.3.1.41), encoded by KDHFCO_09245.
- H+ + Malonyl-acyl-carrierprotein- -> CO2 + Acetyl-ACP in the cytosol. MALONYL-ACPDECARBOX-RXN (EC 2.3.1.179, 2.3.1.41), encoded by KDHFCO_09245.
- H+ + Malonyl-acyl-carrierprotein- + Acetyl-ACP -> CO2 + Acetoacetyl-ACP + ACP in the cytosol. Acyl-[acyl-carrier-protein]:malonyl-[acyl-carrier-protein] C-acyltransferase (decarboxylating) (EC 2.3.1.180), encoded by KDHFCO_09245 or KDHFCO_09265 or KDHFCO_09475. KEGG R04355; MetaNetX MNXR100912.

Subsystem: tetradecanoate biosynthesis (mitochondria)